One subsystem of Gut microbiome atlas model msp_0350, a genome-scale metabolic model of Fournierella massiliensis (metagenomic species pangenome msp_0350): 3 reactions.
The model file names no subsystems; reactions are grouped by the subsystem or pathway that their identifiers have in BiGG, VMH, KEGG or MetaCyc, so a group may be only a fragment of its pathway.

1. Cephalosporin-C acetylhdrolase, EC 3.1.1.41
   H2O + Cephalosporin C => Acetate + H+ + Deacetylcephalosporin C  (cytosol)

2. cephalosporin C:oxygen oxidoreductase (deaminating), EC 1.4.3.3
   H2O + O2 + Cephalosporin C => NH3 + H2O2 + 7-(5-Carboxyl-5-oxopentanyl)aminocephalosporinate  (cytosol)

3. Penicillin hydrolase, EC 3.5.2.6
   H2O + Penam => H+ + Penicilloic acid  (cytosol)

Subsystem: Penicillin and cephalosporin biosynthesis